Model Exported from COBRA Toolbox (emilpaulitz/PCM): threonine biosynthesis from homoserine
Organism: an organism or community that the file does not name
4 reactions and 3 genes.

reaction | equation | compartment | EC | gene rule | PMID
HOMOSERKIN_RXN_p1: HOMOSERKIN-RXN:Homoserine kinase | HOMO-SER + 0.1 aATP + 0.9 ATP => 0.8 ADP + O-PHOSPHO-L-HOMOSERINE + 0.9 H+ + 0.2 aADP | light_Plastid | 2.7.1.39 | COBRAProtein370 | -
THRESYN_RXN_p1: THRESYN-RXN:Threonine synthase | O-PHOSPHO-L-HOMOSERINE + H2O => Pi + L-Threonine | light_Plastid | 4.2.3.1 | COBRAProtein764 or COBRAProtein763 | -
HOMOSERKIN_RXN_p2: HOMOSERKIN-RXN:Homoserine kinase | HOMO-SER + 0.1 aATP + 0.9 ATP => 0.8 ADP + O-PHOSPHO-L-HOMOSERINE + 0.9 H+ + 0.2 aADP | dark_Plastid | 2.7.1.39 | COBRAProtein370 | -
THRESYN_RXN_p2: THRESYN-RXN:Threonine synthase | O-PHOSPHO-L-HOMOSERINE + H2O => Pi + L-Threonine | dark_Plastid | 4.2.3.1 | COBRAProtein764 or COBRAProtein763 | -